One subsystem of AGORA2 Escherichia coli 2850400, a genome-scale metabolic model of Escherichia coli 2850400, version 2.01: 22 reactions and 27 genes.

- L-aspartate + H2O + O2 → Hydrogen peroxide + Ammonium + Oxaloacetate in the cytosol. L-aspartate oxidase (EC 1.4.3.16), encoded by WP_024170090.1 or EC2850400_RS02890. MetaNetX MNXR81763.
- L-aspartate + Fumarate → H+ + Iminoaspartate + Succinate in the cytosol. L-aspartate oxidase (EC 1.4.3.16), no gene assigned.
- Dihydroxyacetone phosphate + Iminoaspartate → 2 H2O + phosphate + quinolinate(2-) in the cytosol. quinolinate synthase (EC 4.1.99.-), encoded by 1116018.3.739.peg. MetaNetX MNXR84092.
- 2 H+ + 5-Phospho-alpha-D-ribose 1-diphosphate + quinolinate(2-) → CO2 + Nicotinate D-ribonucleotide + Diphosphate in the cytosol. Nicotinate-Nucleotide Diphosphorylase (Carboxylating) (EC 2.4.2.19), encoded by 1116018.3.104.peg. Rhea 12736; KEGG R03348; MetaNetX MNXR101980.
- ATP + H+ + Nicotinate D-ribonucleotide → Deamino-NAD+ + Diphosphate in the cytosol. Nicotinate-Nucleotide Adenylyltransferase (EC 2.7.7.1, 2.7.7.18), encoded by 1116018.3.637_4.peg. Rhea 22863; KEGG R03005; MetaNetX MNXR101978.
- ATP + Deamino-NAD+ + Ammonium → AMP + H+ + NAD+ + Diphosphate in the cytosol. NAD synthase (nh3) (EC 6.3.1.5, 6.3.5.1), encoded by 1116018.3.2005.peg. Rhea 21191; KEGG R00189; MetaNetX MNXR101897.
- ATP + Deamino-NAD+ + L-glutamine + H2O → AMP + L-glutamate + H+ + NAD+ + Diphosphate in the cytosol. NAD Synthase (Glutamine-Hydrolysing) (EC 6.3.5.1), encoded by WP_001388183.1. Rhea 24387; KEGG R00257; MetaNetX MNXR97678.
- Deamino-NAD+ + H2O ⇌ AMP + 2 H+ + Nicotinate D-ribonucleotide in the cytosol. Deamino-NAD+ Nucleotidohydrolase (EC 3.6.1.9), encoded by WP_001715835.1.
- 5,6-Dimethylbenzimidazole + Nicotinate D-ribonucleotide → N1-(5-Phospho-alpha-D-ribosyl)-5,6-dimethylbenzimidazole + H+ + Nicotinate in the cytosol. Nicotinate-nucleotide dimethylbenzimidazole phosphoribosyltransferase (EC 2.4.2.21), encoded by WP_001193773.1 or EC2850400_RS12855. MetaNetX MNXR3837.
- H+ + Nicotinate + 5-Phospho-alpha-D-ribose 1-diphosphate → Nicotinate D-ribonucleotide + Diphosphate in the cytosol. NAPRTase (EC 2.4.2.11), encoded by WP_001715115.1 or EC2850400_RS18535. MetaNetX MNXR101910.
- H2O + Nicotinate D-ribonucleotide → Nicotinate D-ribonucleoside + phosphate in the cytosol. Nicotinate D-Ribonucleotide Phosphohydrolase (EC 3.1.3.-, 3.1.3.5), encoded by EC2850400_RS21145. Rhea 30938; KEGG R03346; MetaNetX MNXR102027.
- H+ + Nicotinate + alpha-D-Ribose 1-phosphate ⇌ Nicotinate D-ribonucleoside + phosphate in the cytosol. nucleotide phosphatase (EC 2.4.2.1), encoded by EC2850400_RS00735 or WP_000224877.1. MetaNetX MNXR3856.
- L-aspartate + O2 → Hydrogen peroxide + H+ + Iminoaspartate in the cytosol. L-aspartate oxidase (EC 1.4.3.16), encoded by 1116018.3.4437.peg. MetaNetX MNXR81767.
- H2O + NAD+ → AMP + 2 H+ + NMN in the cytosol. NAD diphosphatase (EC 3.6.1.22, 3.6.1.9), encoded by WP_001715835.1.
- ATP + H+ + NMN → NAD+ + Diphosphate in the cytosol. nicotinamide-nucleotide adenylyltransferase (EC 2.7.7.1, 2.7.7.18), encoded by EC2850400_RS00705 or EC2850400_RS20465. Rhea 21363; KEGG R00137; MetaNetX MNXR95841.
- ADP + H+ + NMN → ATP + N-Ribosylnicotinamide in the cytosol. NMN phosphatase (EC 3.1.3.2), encoded by EC2850400_RS00705 or EC2850400_RS23315. MetaNetX MNXR4644.
- phosphate + N-Ribosylnicotinamide ⇌ H+ + Nicotinamide + alpha-D-Ribose 1-phosphate in the cytosol. Purine-Nucleoside Phosphorylase (EC 2.4.2.-, 2.4.2.1), encoded by EC2850400_RS00735 or WP_000224877.1. KEGG R02294; MetaNetX MNXR103048.
- H2O + Nicotinamide → Nicotinate + Ammonium in the cytosol. nicotinamidase (EC 3.5.1.19), encoded by EC2850400_RS14115. MetaNetX MNXR83458.
- ATP + NAD+ → ADP + H+ + NADP+ in the cytosol. NAD Kinase (EC 2.7.1.23), encoded by EC2850400_RS10160. Rhea 18632; KEGG R00104; MetaNetX MNXR101882.
- dTTP + NAD+ → dTDP + H+ + NADP+ in the cytosol. NAD kinase (dTTP) (EC 2.7.1.23), encoded by EC2850400_RS10160. MetaNetX MNXR94325.
- H2O + NADP+ → NAD+ + phosphate in the cytosol. NADP phosphatase (EC 3.1.3.-, 3.1.3.1, 3.1.3.2), encoded by WP_001388000.1.
- NAD+ + NADPH ⇌ NADH + NADP+ in the cytosol. NAD(P) transhydrogenase (B-specific) (EC 1.6.1.1), encoded by (WP_001120810.1 or EC2850400_RS03125) or EC2850400_RS14920 or (EC2850400_RS14925 or WP_000014033.1). MetaNetX MNXR3771.

Genes: WP_024170090.1, EC2850400_RS02890, 1116018.3.4437.peg, WP_001715835.1, EC2850400_RS10160, WP_001388000.1, 1116018.3.2005.peg, WP_001388183.1, WP_001715115.1, EC2850400_RS18535, EC2850400_RS00705, EC2850400_RS20465, EC2850400_RS23315, EC2850400_RS14115, 1116018.3.637_4.peg, WP_001193773.1, EC2850400_RS12855, 1116018.3.104.peg, EC2850400_RS00735, WP_000224877.1, EC2850400_RS21145, 1116018.3.739.peg, WP_001120810.1, EC2850400_RS03125, EC2850400_RS14920, EC2850400_RS14925, WP_000014033.1

Subsystem: NAD metabolism